Starch and sucrose metabolism in Yarrowia lipolytica
Subsystem of Genome-scale model of Yarrowia lipolytica W29 (yhong075-sketch/iyali26_gem), a genome-scale metabolic model of Yarrowia lipolytica. It holds 15 reactions and 25 genes.

reaction | equation | compartment | EC | gene rule | PMID
R4: 1,3-beta-glucan synthase | UDP-D-glucose [cytoplasm] + 47 H2O [cytoplasm] → (1-3)-beta-D-glucan [endosome] + 92 H+_p+1 [cytoplasm] + UDP [cytoplasm] | several | 2.4.1.34 | YALI1_C01944g [YALI1C01944g] or YALI1_E25018g [YALI1E25018g] | -
R767: trehalose-phosphatase | H2O + alpha,alpha-trehalose 6-phosphate + 2 H+_p+1 → phosphate + trehalose | cytoplasm | 3.1.3.12 | YALI1_D17620g [YALI1D17620g] | -
R142: alpha,alpha-trehalase | H2O + trehalose → 2 D-glucose | cytoplasm | 3.2.1.28 | YALI1_D19108g [YALI1D19108g] | -
R2059: glucose 1-dehydrogenase | D-glucose ⇌ D-Glucono-1,5-lactone | cytoplasm | 1.1.1.47 | COBRAProtein997 [YALI1D16144g] | -
R5: (1-6)-beta-glucan synthase | UDP-D-glucose [cytoplasm] → H+_p+1 [cytoplasm] + UDP [cytoplasm] + (1-6)-beta-D-glucan [endosome] | several | - | YALI1_C19943g [YALI1C19943g] | -
R143: alpha,alpha-trehalose-phosphate synthase (UDP-forming) | UDP-D-glucose + D-glucose 6-phosphate → UDP + alpha,alpha-trehalose 6-phosphate | cytoplasm | 2.4.1.15 | YALI1_D17620g [YALI1D17620g] and COBRAProtein163 [YALI1E17616g] and YALI1_E36568g [YALI1E36568g] | -
R294: exo-1,3-beta-glucan glucohydrase | (1-3)-beta-D-glucan + 94 H+_p+1 → 46 H2O + D-glucose | extracellular | 3.2.1.58, 3.2.1.39 | COBRAProtein302 [YALI1F08075g] or YALI1_B05024g [YALI1B05024g] or COBRAProtein297 [YALI1A06873g] or YALI1_C16932g [YALI1C16932g] or YALI1_B23300g [YALI1B23300g] or YALI1_E40502g [YALI1E40502g] | -
R366: glycogen (starch) synthase | UDP-D-glucose + H2O → H+_p+1 + UDP + glycogen | cytoplasm | 2.4.1.11 | (YALI1_C29104g [YALI1C29104g] and YALI1_F24667g [YALI1F24667g]) or (YALI1_F12176g [YALI1F12176g] and YALI1_F24667g [YALI1F24667g]) | -
R323: glucan 1,4-alpha-glucosidase | H2O + glycogen → D-glucose | cytoplasm | 3.2.1.3 | YALI1_A20063g [YALI1A20063g] | -
R367: glycogen phosphorylase | phosphate + glycogen → D-glucose 1-phosphate | cytoplasm | 2.4.1.1 | YALI1_F06351g [YALI1F06351g] | -
R1930: cellobiose glucohydrolase | H2O + cellobiose → 2 D-glucose | cytoplasm | 3.2.1.21 | YALI1_F02592g [YALI1F02592g] or YALI1_D22997g [YALI1D22997g] or YALI1_B18845g [YALI1B18845g] | -
R2137: UDP-D-glucuronate carboxy-lyase | UDP-D-glucuronate → CO2 + UDP-D-xylose | cytoplasm | 4.1.1.35 | YALI1_D06883g [YALI1D06883g] | -
R2186: UDP-glucose:glycogen 4-alpha-D-glucosyltransferase | UDP-D-glucose + H2O → H+_p+1 + UDP + Amylose | cytoplasm | 2.4.1.11 | YALI1_F24667g [YALI1F24667g] | -
R2185: 1,4-alpha-D-Glucan:1,4-alpha-D-glucan 6-alpha-D-(1,4-alpha-D-glucano)-transferase | Amylose → H2O + Starch | cytoplasm | 2.4.1.18 | COBRAProtein1033 [YALI1C09072g] | -
R2184: 1,4-alpha-D-Glucan glucohydrolase | H2O + Starch → D-glucose | cytoplasm | 3.2.1.3 | YALI1_E06056g [YALI1E06056g] | -